One subsystem of Gut microbiome atlas model msp_0008, a genome-scale metabolic model of Bacteroides intestinalis (metagenomic species pangenome msp_0008): 3 reactions.
The model file names no subsystems; reactions are grouped by the subsystem or pathway that their identifiers have in BiGG, VMH, KEGG or MetaCyc, so a group may be only a fragment of its pathway.

1. 5-fluoromuconolactone lactonohydrolase, EC 3.1.1.45
   H2O + 5-Fluoromuconolactone ⇌ 2 H+ + F- + Maleylacetate  (cytosol)

2. 4-fluoromuconolactone lactonohydrolase, EC 3.1.1.45
   H2O + 4-Fluoromuconolactone ⇌ 2 H+ + F- + Maleylacetate  (cytosol)

3. Glutathione S-transferase, EC 2.5.1.18
   GSH + R-CN ⇌ H+ + HCN + R-S-Glutathione  (cytosol)

Subsystem: Fluorobenzoate degradation